One subsystem of Enterobacter-Hormaechei (paromita98/RECONSTRUCTION-OF-GENOME-SCALE-METABOLIC-MODEL), a genome-scale metabolic model of Enterobacter hormaechei: 9 reactions and 3 genes.

1. L-Tryptophan:2-oxoglutarate aminotransferase, EC 2.6.1.1, 2.6.1.57, 2.6.1.27
   2-Oxoglutarate + L-Tryptophan <-> L-Glutamate + Indolepyruvate  (cytosol)
   Genes: NZ_CP035385_1_1581564_1580377 or NZ_CP035385_1_326841_328031

2. 5-Hydroxy-L-tryptophan:2-oxoglutarate aminotransferase, EC 2.6.1.1, 2.6.1.57, 2.6.1.27
   2-Oxoglutarate + 5-Hydroxy-L-tryptophan <-> L-Glutamate + 5-Hydroxyindolepyruvate  (cytosol)
   Genes: NZ_CP035385_1_1581564_1580377 or NZ_CP035385_1_326841_328031

3. Indolelactate:NAD+ oxidoreductase, EC 1.1.1.110, 1.1.1.222
   NAD + Indolelactate <-> H+ + NADH + Indolepyruvate  (cytosol)
   Genes: NZ_CP035385_1_2204363_2203386

4. Phenyllactate:NAD+ oxidoreductase, EC 1.1.1.110, 1.1.1.222
   NAD + PLCT <-> H+ + NADH + Phenylpyruvate  (cytosol)
   Genes: NZ_CP035385_1_2204363_2203386

5. Phenyllactate:NADP+ oxidoreductase, EC 1.1.1.110, 1.1.1.222
   NADP + PLCT <-> H+ + NADPH + Phenylpyruvate  (cytosol)
   Genes: NZ_CP035385_1_2204363_2203386

6. 4-hydroxyphenyllactate:NAD+ oxidoreductase, EC 1.1.1.110, 1.1.1.222
   NAD + HPL <-> H+ + NADH + p-hydroxyphenylpyruvate  (cytosol)
   Genes: NZ_CP035385_1_2204363_2203386

7. (R)-3-(4-hydroxyphenyl)lactate:NAD+ 2-oxidoreductase, EC 1.1.1.110, 1.1.1.222
   NAD + (R)-3-(4-Hydroxyphenyl)lactate <-> H+ + NADH + p-hydroxyphenylpyruvate  (cytosol)
   Genes: NZ_CP035385_1_2204363_2203386

8. 4-Hydroxyphenyllactate:NADP+ oxidoreductase, EC 1.1.1.110, 1.1.1.222
   NADP + HPL <-> H+ + NADPH + p-hydroxyphenylpyruvate  (cytosol)
   Genes: NZ_CP035385_1_2204363_2203386

9. (R)-3-(4-hydroxyphenyl)lactate:NADP+ 2-oxidoreductase, EC 1.1.1.110, 1.1.1.222
   NADP + (R)-3-(4-Hydroxyphenyl)lactate <-> H+ + NADPH + p-hydroxyphenylpyruvate  (cytosol)
   Genes: NZ_CP035385_1_2204363_2203386

Genes: NZ_CP035385_1_1581564_1580377, NZ_CP035385_1_326841_328031, NZ_CP035385_1_2204363_2203386

Subsystem: L-tryptophan degradation IV (via indole-3-lactate)